Inorganic Ion Transport and Metabolism in Escherichia coli (genome 562.59215)
Subsystem of BiGGr 562_59215, a genome-scale metabolic model of Escherichia coli (genome 562.59215). It holds 68 reactions and 67 genes.
The model file names no subsystems; reactions are grouped by the subsystem or pathway that their identifiers have in BiGG, VMH, KEGG or MetaCyc, so a group may be only a fragment of its pathway.

- ATP(4-) [cytosol] + H2O [cytosol] + sulfate [periplasm] → ADP(3-) [cytosol] + hydron [cytosol] + phosphate [cytosol] + sulfate [cytosol]. sulfate transport via ABC system (periplasm) (EC 3.6.3.25), encoded by (OOONHCIN_00813 and OOONHCIN_00812 and OOONHCIN_00814 and OOONHCIN_00811) or (OOONHCIN_02845 and OOONHCIN_02844 and OOONHCIN_02846) or (OOONHCIN_00814 and OOONHCIN_00813 and OOONHCIN_00812 and OOONHCIN_04694).
- hydron [periplasm] + nitrite [periplasm] ⇌ hydron [cytosol] + nitrite [cytosol]. nitrite transport in via proton symport, reversible (periplasm), encoded by OOONHCIN_02307 or OOONHCIN_04100.
- 2 chloride [periplasm] + hydron [cytosol] → 2 chloride [cytosol] + hydron [periplasm]. chloride transport out via proton antiport (2:1) (periplasm), encoded by OOONHCIN_03442.
- hydron [periplasm] + potassium(1+) [periplasm] → hydron [cytosol] + potassium(1+) [cytosol]. potassium transport in via proton symport (periplasm), encoded by (OOONHCIN_04612 and OOONHCIN_02235 and OOONHCIN_04030) or OOONHCIN_02279 or OOONHCIN_04509.
- 4 glutathionate(1-) + 2 hydron + selenite(2-) → selenodiglutathione(2-) + glutathione disulfide(2-) + 3 H2O in the cytosol. selenate glutathione reductase, no gene assigned. Rhea 34903.
- selenodiglutathione(2-) + hydron + NADPH(4-) → glutathioselenol(1-) + glutathionate(1-) + NADP(3-) in the cytosol. selenate glutathione reductase II, no gene assigned. Rhea 34927.
- glutathioselenol(1-) + NADPH(4-) → glutathionate(1-) + NADP(3-) + selanide in the cytosol. selenate glutathione reductase III, no gene assigned. Rhea 34931.
- arsenate(3-) + 2 glutathionate(1-) → arsenite(3-) + glutathione disulfide(2-) + H2O in the cytosol. arsenate reductase (EC 1.20.4.1), encoded by OOONHCIN_00687.
- 2 hydron [cytosol] + magnesium(2+) [periplasm] ⇌ 2 hydron [periplasm] + magnesium(2+) [cytosol]. magnesium (Mg+2) transport in/out via proton antiport (periplasm), no gene assigned.
- aerobactinate(3-) [cytosol] + hydron [periplasm] → aerobactinate(3-) [periplasm] + hydron [cytosol]. aerobactin secretion (to periplasm), no gene assigned.
- enterobactin [periplasm] + hydron [periplasm] → enterobactin [extracellular space] + hydron [cytosol]. enterochelin transport (secretion periplasm), encoded by OOONHCIN_00228.
- 4 iron(2+) + 4 hydron + dioxygen → 4 iron(3+) + 2 H2O in the periplasm. ferroxidase (EC 1.16.3.1), encoded by OOONHCIN_03480 or OOONHCIN_04068. Rhea 11148.
- ATP(4-) [cytosol] + iron(3+) [periplasm] + H2O [cytosol] → ADP(3-) [cytosol] + iron(3+) [cytosol] + hydron [cytosol] + phosphate [cytosol]. iron (III) transport via ABC system (periplasm to cytoplasm) (EC 3.6.3.30), no gene assigned.
- cadmium(2+) [cytosol] + hydron [periplasm] → cadmium(2+) [periplasm] + hydron [cytosol]. cadmium (Cd+2) transport out via proton antiport (periplasm), encoded by OOONHCIN_04691 or OOONHCIN_02857.
- cadmium(2+) [periplasm] → cadmium(2+) [cytosol]. cadmium (+2) transport in via permease (no H+), encoded by OOONHCIN_00232.
- ATP(4-) [cytosol] + cadmium(2+) [cytosol] + H2O [cytosol] → ADP(3-) [cytosol] + cadmium(2+) [periplasm] + hydron [cytosol] + phosphate [cytosol]. Cadmium (Cd+2) ABC transporter (periplasm) (EC 3.6.3.3, 3.6.3.46), encoded by OOONHCIN_04204.
- iron(2+) [periplasm] + hydron [periplasm] → iron(2+) [cytosol] + hydron [cytosol]. iron (II) transport in via proton symport (periplasm), encoded by OOONHCIN_00845.
- iron(2+) [cytosol] + hydron [periplasm] → iron(2+) [periplasm] + hydron [cytosol]. iron (Fe+2) transport out via proton antiport (periplasm), encoded by OOONHCIN_04691.
- ATP(4-) [cytosol] + iron(2+) [periplasm] + H2O [cytosol] → ADP(3-) [cytosol] + iron(2+) [cytosol] + hydron [cytosol] + phosphate [cytosol]. iron (II) transport via ABC system (periplasm), encoded by OOONHCIN_04143.
- iron(2+) [periplasm] → iron(2+) [cytosol]. iron (+2) transport in via permease (no H+), encoded by OOONHCIN_00232.
- 3 hydron [periplasm] + 2 sodium(1+) [cytosol] → 3 hydron [cytosol] + 2 sodium(1+) [periplasm]. sodium proton antiporter (H:NA is 1.5) (periplasm), encoded by OOONHCIN_02351.
- calcium(2+) [cytosol] + sodium(1+) [periplasm] ⇌ calcium(2+) [periplasm] + sodium(1+) [cytosol]. calcium / sodium antiporter (1:1), encoded by OOONHCIN_03940.
- 2 hydron [periplasm] + sodium(1+) [cytosol] → 2 hydron [cytosol] + sodium(1+) [periplasm]. sodium proton antiporter (H:NA is 2) (periplasm), encoded by OOONHCIN_03633.
- hydron [periplasm] + sodium(1+) [cytosol] → hydron [cytosol] + sodium(1+) [periplasm]. sodium transport out via proton antiport (cytoplasm to periplasm), encoded by OOONHCIN_02685 or OOONHCIN_02315.
- hydron [periplasm] + zinc(2+) [cytosol] → hydron [cytosol] + zinc(2+) [periplasm]. zinc (Zn+2) transport out via proton antiport (periplasm), encoded by OOONHCIN_04691 or OOONHCIN_02857.
- ATP(4-) [cytosol] + H2O [cytosol] + zinc(2+) [periplasm] → ADP(3-) [cytosol] + hydron [cytosol] + phosphate [cytosol] + zinc(2+) [cytosol]. zinc (Zn+2) transport via ABC system (periplasm) (EC 3.6.3.5), encoded by OOONHCIN_01583 and OOONHCIN_01584 and OOONHCIN_01585.
- ATP(4-) [cytosol] + H2O [cytosol] + zinc(2+) [cytosol] → ADP(3-) [cytosol] + hydron [cytosol] + phosphate [cytosol] + zinc(2+) [periplasm]. Zinc (Zn+2) ABC transporter, efflux (periplasm) (EC 3.6.3.5), encoded by OOONHCIN_04204.
- zinc(2+) [periplasm] → zinc(2+) [cytosol]. zinc transport in via permease (no H+), encoded by OOONHCIN_00232.
- hydron [periplasm] + potassium(1+) [cytosol] → hydron [cytosol] + potassium(1+) [periplasm]. potassium transport out via proton antiport (periplasm), encoded by OOONHCIN_04083 or OOONHCIN_03602 or OOONHCIN_02315 or OOONHCIN_02685.
- ATP(4-) [cytosol] + H2O [cytosol] + potassium(1+) [periplasm] → ADP(3-) [cytosol] + hydron [cytosol] + potassium(1+) [cytosol] + phosphate [cytosol]. Potassium ABC transporter (periplasm) (EC 3.6.3.10, 3.6.3.12), encoded by OOONHCIN_02913 and OOONHCIN_02914 and OOONHCIN_02915.
- hydron [periplasm] + mercury(2+) [cytosol] → hydron [cytosol] + mercury(2+) [periplasm]. mercury (Hg+2) transport out via proton antiport (periplasm), encoded by OOONHCIN_04691.
- hydron [periplasm] + sulfate [periplasm] → hydron [cytosol] + sulfate [cytosol]. sulfate transport in via proton symport (periplasm to cytoplasm), encoded by OOONHCIN_00827.
- 4 copper(1+) + 4 hydron + dioxygen → 4 copper(2+) + 2 H2O in the periplasm. Cuprous Oxidase (Cu+1) (EC 1.16.3), encoded by OOONHCIN_03480. Rhea 30083.
- copper(2+) [periplasm] → copper(2+) [cytosol]. copper transport in via permease (no H+), encoded by OOONHCIN_00232.
- ATP(4-) [cytosol] + copper(2+) [cytosol] + H2O [cytosol] → ADP(3-) [cytosol] + copper(2+) [periplasm] + hydron [cytosol] + phosphate [cytosol]. Copper (Cu+2) ABC transporter (periplasm) (EC 3.6.3, 3.6.3.4), encoded by OOONHCIN_04204.
- cobalt(2+) [cytosol] + hydron [periplasm] → cobalt(2+) [periplasm] + hydron [cytosol]. cobalt (Co+2) transport out via proton antiport (periplasm), encoded by OOONHCIN_02857 or OOONHCIN_04691.
- cobalt(2+) [periplasm] → cobalt(2+) [cytosol]. cobalt transport in via permease (no H+), encoded by OOONHCIN_00232 or OOONHCIN_04576.
- ATP(4-) [cytosol] + cobalt(2+) [cytosol] + H2O [cytosol] → ADP(3-) [cytosol] + cobalt(2+) [periplasm] + hydron [cytosol] + phosphate [cytosol]. Cobalt (Co+2) ABC transporter (periplasm), encoded by OOONHCIN_04204.
- calcium(2+) [cytosol] + hydron [periplasm] → calcium(2+) [periplasm] + hydron [cytosol]. calcium (Ca+2) transport out via proton antiport (periplasm), encoded by OOONHCIN_02315.
- hydron [periplasm] + nickel(2+) [cytosol] → hydron [cytosol] + nickel(2+) [periplasm]. nickle (Ni+2) transport out via proton antiport (periplasm), encoded by OOONHCIN_04691 or OOONHCIN_02857.
- ATP(4-) [cytosol] + H2O [cytosol] + nickel(2+) [periplasm] → ADP(3-) [cytosol] + hydron [cytosol] + nickel(2+) [cytosol] + phosphate [cytosol]. nickel transport via ABC system (uptake, periplasm) (EC 3.6.3.24), encoded by (OOONHCIN_04216 and OOONHCIN_04212 and OOONHCIN_04215 and OOONHCIN_04213 and OOONHCIN_04214) or OOONHCIN_03794.
- ATP(4-) [cytosol] + H2O [cytosol] + nickel(2+) [cytosol] → ADP(3-) [cytosol] + hydron [cytosol] + nickel(2+) [periplasm] + phosphate [cytosol]. Nickle (Ni+2) ABC transporter (periplasm) (EC 3.6.3.24), encoded by OOONHCIN_04204.
- nickel(2+) [periplasm] → nickel(2+) [cytosol]. nickel (+2) transport in via permease (no H+), encoded by OOONHCIN_04576.
- hydron [periplasm] + manganese(2+) [cytosol] → hydron [cytosol] + manganese(2+) [periplasm]. manganese (Mn+2) transport out via proton antiport (periplasm), encoded by OOONHCIN_04691 or OOONHCIN_02857.
- manganese(2+) [periplasm] → manganese(2+) [cytosol]. manganese transport in via permease (no H+), encoded by OOONHCIN_00232.
- hydron [periplasm] + phosphate [periplasm] → hydron [cytosol] + phosphate [cytosol]. phosphate reversible transport via symport (periplasm), encoded by OOONHCIN_04227 or OOONHCIN_04227.
- nitrite [cytosol] + nitrate [periplasm] → nitrite [periplasm] + nitrate [cytosol]. nitrate transport in via nitrite antiport (periplasm), encoded by OOONHCIN_02307 or OOONHCIN_02144.
- enterobactin + 3 H2O → 3 N-(2,3-dihydroxybenzoyl)-L-serinate + 3 hydron in the cytosol. Enterochelin Esterase (EC 3.1.1), encoded by OOONHCIN_03029. Rhea 28018.
- ATP(4-) [cytosol] + copper(1+) [cytosol] + H2O [cytosol] → ADP(3-) [cytosol] + copper(1+) [periplasm] + hydron [cytosol] + phosphate [cytosol]. Copper (Cu +1) ABC transporter (periplasm) (EC 3.6.3.54), encoded by OOONHCIN_03107.
- ATP(4-) [cytosol] + H2O [cytosol] + mercury(2+) [cytosol] → ADP(3-) [cytosol] + hydron [cytosol] + mercury(2+) [periplasm] + phosphate [cytosol]. Mercury (Hg+2) ABC transporter (periplasm), encoded by OOONHCIN_04204.
- silver(1+) [cytosol] + hydron [extracellular space] → silver(1+) [extracellular space] + hydron [cytosol]. silver transport out via proton antiport, encoded by OOONHCIN_03044 and OOONHCIN_03042 and OOONHCIN_03043 and OOONHCIN_03041.
- ammonium [periplasm] ⇌ ammonium [cytosol]. ammonia reversible transport (periplasm), encoded by OOONHCIN_03141.
- ATP(4-) [cytosol] + H2O [cytosol] + phosphate [periplasm] → ADP(3-) [cytosol] + hydron [cytosol] + 2 phosphate [cytosol]. phosphate transport via ABC system (uptake, periplasm) (EC 3.6.3.27), encoded by OOONHCIN_04367 and OOONHCIN_04365 and OOONHCIN_04364 and OOONHCIN_04366.
- ATP(4-) [cytosol] + H2O [cytosol] + tungstate [periplasm] → ADP(3-) [cytosol] + hydron [cytosol] + phosphate [cytosol] + tungstate [cytosol]. tungstate transport via ABC system (periplasm) (EC 3.6.3.55), encoded by OOONHCIN_02845 and OOONHCIN_02844 and OOONHCIN_02846.
- ATP(4-) [cytosol] + H2O [cytosol] + molybdate [periplasm] → ADP(3-) [cytosol] + hydron [cytosol] + molybdate [cytosol] + phosphate [cytosol]. molybdate transport via ABC system (periplasm) (EC 3.6.3.29), encoded by (OOONHCIN_02845 and OOONHCIN_02844 and OOONHCIN_02846) or (OOONHCIN_00814 and OOONHCIN_00813 and OOONHCIN_00812 and OOONHCIN_04694) or (OOONHCIN_00811 and OOONHCIN_00814 and OOONHCIN_00813 and OOONHCIN_00812).
- ATP(4-) [cytosol] + H2O [cytosol] + magnesium(2+) [periplasm] → ADP(3-) [cytosol] + hydron [cytosol] + magnesium(2+) [cytosol] + phosphate [cytosol]. Magnesium (Mg+2) ABC transporter (ubtake, periplasm) (EC 3.6.3.2), encoded by OOONHCIN_03794.
- magnesium(2+) [periplasm] → magnesium(2+) [cytosol]. magnesium (+2) transport in via diffusion, encoded by OOONHCIN_04576.
- ATP(4-) [cytosol] + H2O [cytosol] + selenate [periplasm] → ADP(3-) [cytosol] + hydron [cytosol] + phosphate [cytosol] + selenate [cytosol]. selenatenate transport via ABC system (periplasm), encoded by (OOONHCIN_00813 and OOONHCIN_00814 and OOONHCIN_00811 and OOONHCIN_00812) or (OOONHCIN_00813 and OOONHCIN_00814 and OOONHCIN_04694 and OOONHCIN_00812).
- menaquinol-8 + selenate → H2O + menaquinone-8 + selenite(2-) in the cytosol. selenate reductase, encoded by OOONHCIN_02111 and OOONHCIN_02112 and OOONHCIN_02110 and OOONHCIN_02109. Rhea 34939.
- chloride [periplasm] → chloride [cytosol]. chloride ion transport in via diffusion (periplasm), encoded by OOONHCIN_02115.
- phosphate [cytosol] → phosphate [periplasm]. phosphate export via facillated diffusion (periplasm), encoded by OOONHCIN_04807.
- acetyl-CoA(4-) + (aminomethyl)phosphonate(1-) → (acetamidomethyl)phosphonate(1-) + coenzyme A(4-) in the cytosol. aminoalkylphosphonate N-acetyltransferase, encoded by OOONHCIN_04887. Rhea 51428.
- ATP(4-) [cytosol] + H2O [cytosol] + selenite(2-) [periplasm] → ADP(3-) [cytosol] + hydron [cytosol] + phosphate [cytosol] + selenite(2-) [cytosol]. selenite ABC transporter (periplasm), encoded by (OOONHCIN_00813 and OOONHCIN_00814 and OOONHCIN_00811 and OOONHCIN_00812) or (OOONHCIN_00813 and OOONHCIN_00814 and OOONHCIN_04694 and OOONHCIN_00812).
- dioxygen [periplasm] ⇌ dioxygen [cytosol]. o2 transport via diffusion (periplasm), spontaneous (no gene).
- hydrogen sulfide + 2 dioxygen → 2 hydron + sulfate in the cytosol. Hydrogen sulfide oxidation, no gene assigned.
- nitric oxide [periplasm] ⇌ nitric oxide [cytosol]. NO transport (diffusion), spontaneous (no gene).
- dinitrogen oxide [periplasm] ⇌ dinitrogen oxide [cytosol]. nitrious oxide transport (diffusion), spontaneous (no gene).
- sulfur dioxide [periplasm] ⇌ sulfur dioxide [cytosol]. SO2 transport via diffusion (periplasm), spontaneous (no gene).